S94_minglc_871_04-11-2021 (andreas-wagner-uzh/community-assembly-2022): Starch and sucrose metabolism
Organism: an organism or community that the file does not name
3 reactions.
The model file names no subsystems; reactions are grouped by the subsystem or pathway that their identifiers have in BiGG, VMH, KEGG or MetaCyc, so a group may be only a fragment of its pathway.

- H2O + CELB -> 2 D-Glucose in the cytosol. 1,4-beta-D-Glucan glucohydrolase, no gene assigned.
- H2O + ADPglucose -> AMP + Glucose-1-phosphate in the cytosol. ADPglucose sugarphosphohydrolase, no gene assigned.
- H2O + CELB -> 2 beta-D-Glucose in the cytosol. beta-D-Glucoside glucohydrolase, no gene assigned.